A KEGG organism pathway
Organism: Streptococcus pneumoniae 70585 (serotype 5) (Prokaryotes > Bacteria > Bacilli > Streptococcus)
The steps and any description are KEGG's general ones. This genome's genes are matched to them by orthology.

Reactions
  L-Aspartate => 4-Phospho-L-aspartate. ATP + L-Aspartate <=> ADP + 4-Phospho-L-aspartate (R00480, EC 2.7.2.4). Catalysed by aspartate kinase: SP70585_0484.
  Pyruvate + L-Aspartate 4-semialdehyde => (2S,4S)-4-Hydroxy-2,3,4,5-tetrahydrodipicolinate. L-Aspartate 4-semialdehyde + Pyruvate <=> (2S,4S)-4-Hydroxy-2,3,4,5-tetrahydrodipicolinate + H2O (R10147, EC 4.3.3.7). Catalysed by 4-hydroxy-tetrahydrodipicolinate synthase: dapA (SP70585_1054).
  (2S,4S)-4-Hydroxy-2,3,4,5-tetrahydrodipicolinate => 2,3,4,5-Tetrahydrodipicolinate. 2,3,4,5-Tetrahydrodipicolinate + NAD+ + H2O <=> (2S,4S)-4-Hydroxy-2,3,4,5-tetrahydrodipicolinate + NADH + H+ (R04198, EC 1.17.1.8). Catalysed by 4-hydroxy-tetrahydrodipicolinate reductase: dapB (SP70585_1598).
  (2S,4S)-4-Hydroxy-2,3,4,5-tetrahydrodipicolinate => 2,3,4,5-Tetrahydrodipicolinate. 2,3,4,5-Tetrahydrodipicolinate + NADP+ + H2O <=> (2S,4S)-4-Hydroxy-2,3,4,5-tetrahydrodipicolinate + NADPH + H+ (R04199, EC 1.17.1.8). Catalysed by 4-hydroxy-tetrahydrodipicolinate reductase: dapB.

Other genes on the map
  asd (SP70585_1053): aspartate-semialdehyde dehydrogenase [K00133; EC 1.2.1.11]

Name of this pathway: Monobactam biosynthesis - Streptococcus pneumoniae 70585 (serotype 5)
KEGG pathway snm00261
Class: Metabolism > Biosynthesis of other secondary metabolites
